Cardiolipin Biosynthesis CL(i-15:0/i-15:0/18:0/21:0) (PW599591)

Organism: Bos taurus
Category: Metabolic
Propagated by homology from PW450853

Summary:
Cardiolipin (CL) is an important component of the inner mitochondrial membrane where it constitutes about 20% of the total lipid composition. It is essential for the optimal function of numerous enzymes that are involved in mitochondrial energy metabolism (Wikipedia). Cardiolipin biosynthesis occurs mainly in the mitochondria, but there also exists an alternative synthesis route for CDP-diacylglycerol that takes place in the endoplasmic reticulum. This second route may supplement this pathway. All membrane-localized enzymes are coloured dark green in the image. First, dihydroxyacetone phosphate (or glycerone phosphate) from glycolysis is used by the cytosolic enzyme glycerol-3-phosphate dehydrogenase [NAD(+)] to synthesize sn-glycerol 3-phosphate. Second, the mitochondrial outer membrane enzyme glycerol-3-phosphate acyltransferase esterifies an acyl-group to the sn-1 position of sn-glycerol 3-phosphate to form 1-acyl-sn-glycerol 3-phosphate (lysophosphatidic acid or LPA). Third, the enzyme 1-acyl-sn-glycerol-3-phosphate acyltransferase converts LPA into phosphatidic acid (PA or 1,2-diacyl-sn-glycerol 3-phosphate) by esterifying an acyl-group to the sn-2 position of the glycerol backbone. PA is then transferred to the inner mitochondrial membrane to continue cardiolipin synthesis. Fourth, magnesium-dependent phosphatidate cytidylyltransferase catalyzes the conversion of PA into CDP-diacylglycerol. Fifth, CDP-diacylglycerol--glycerol-3-phosphate 3-phosphatidyltransferase synthesizes phosphatidylglycerophosphate (PGP). Sixth, phosphatidylglycerophosphatase and protein-tyrosine phosphatase dephosphorylates PGP to form phosphatidylglycerol (PG). Last, cardiolipin synthase catalyzes the synthesis of cardiolipin by transferring a phosphatidyl group from a second CDP-diacylglycerol to PG. It requires a divalent metal cation cofactor.

Proteins:
Glycerol-3-phosphate dehydrogenase [NAD(+)], cytoplasmic (GPD1, Q5EA88); Glycerol-3-phosphate dehydrogenase [NAD(+)], cytoplasmic (GPD1, Q2HJE6); Phosphatidate cytidylyltransferase 2 (CDS2, A0JNC1); CDP-diacylglycerol--glycerol-3-phosphate 3-phosphatidyltransferase, mitochondrial (PGS1, Q2KJ28); Glycerol-3-phosphate acyltransferase; 1-Acyl-sn-glycerol-3-phosphate acyltransferase epsilon; Phosphatidylglycerophosphatase and protein-tyrosine phosphatase 1; Cardiolipin synthase

Genes in the diagram:
GPAM, AGPAT4, PTPMT1, CRLS1

Metabolites:
CDP-DG(i-15:0/i-15:0); Coenzyme A; Cytidine monophosphate; Cytidine triphosphate; Dihydroxyacetone phosphate; Glycerol 3-phosphate; Hydrogen Ion; Isopentadecanoyl-CoA; LysoPA(i-15:0/0:0); NAD; NADH; PA(i-15:0/i-15:0); PG(16:0/16:0); Phosphate; Pyrophosphate; Water

Reactions among these elements:
1. Dihydroxyacetone phosphate + NADH => Glycerol 3-phosphate + NAD; catalyst: Glycerol-3-phosphate dehydrogenase [NAD(+)], cytoplasmic (GPD1)
2. Isopentadecanoyl-CoA + Glycerol 3-phosphate => Coenzyme A + LysoPA(i-15:0/0:0); catalyst: Glycerol-3-phosphate acyltransferase